2702.180 (emmamglass/Gardnerella_Pangenome): genome-scale metabolic model of Gardnerella vaginalis
File 2702.180.sbml in the GitHub repository emmamglass/Gardnerella_Pangenome.

The model has 759 reactions, 846 metabolites and 470 genes. Metabolites by compartment: cytosol 800, extracellular 46.
The model file names no subsystems; reactions are grouped by the subsystem or pathway that their identifiers have in BiGG, VMH, KEGG or MetaCyc, so a group may be only a fragment of its pathway.

Subsystems (reactions, genes):
- Reactions with no subsystem: 92, 64
- Purine metabolism: 67, 76
- Exchange and demand reactions: 47, 0
- Transport: 44, 0
- Pyrimidine metabolism: 38, 50
- Fatty acid biosynthesis: 36, 5
- Aminoacyl-tRNA biosynthesis: 20, 23
- Metabolism of xenobiotics by cytochrome P450: 20, 2
- Glycolysis / Gluconeogenesis: 19, 25
- Starch and sucrose metabolism: 15, 18
- Cysteine and methionine metabolism: 15, 18
- Arginine and proline metabolism: 15, 12
- One carbon pool by folate: 14, 9
- Pentose phosphate pathway: 14, 20
- Amino sugar and nucleotide sugar metabolism: 13, 11
- Phenylalanine, tyrosine and tryptophan biosynthesis: 13, 15
- Porphyrin and chlorophyll metabolism: 13, 13
- Folate biosynthesis: 11, 5
- Glycine, serine and threonine metabolism: 11, 12
- Alanine, aspartate and glutamate metabolism: 10, 13
- Terpenoid backbone biosynthesis: 10, 7
- Nicotinate and nicotinamide metabolism: 10, 14
- Peptidoglycan biosynthesis: 8, 13
- Pantothenate and CoA biosynthesis: 8, 7
- Glycerophospholipid metabolism: 8, 6
- Fructose and mannose metabolism: 7, 8
- Thiamine metabolism: 7, 5
- Ubiquinone and other terpenoid-quinone biosynthesis: 7, 4
- Selenocompound metabolism: 6, 16
- Galactose metabolism: 6, 9
- Streptomycin biosynthesis: 6, 8
- Phenylalanine metabolism: 6, 9
- Drug metabolism - other enzymes: 6, 6
- Glycerolipid metabolism: 5, 8
- Tyrosine metabolism: 5, 5
- Riboflavin metabolism: 5, 4
- Propanoate metabolism: 5, 6
- Butanoate metabolism: 4, 3
- Limonene and pinene degradation: 4, 1
- Drug metabolism - cytochrome P450: 4, 2
- Vitamin B6 metabolism: 4, 4
- Pyruvate metabolism: 4, 4
- Valine, leucine and isoleucine degradation: 4, 3
- Glyoxylate and dicarboxylate metabolism: 4, 5
- Valine, leucine and isoleucine biosynthesis: 3, 3
- Sphingolipid metabolism: 3, 4
- Nitrogen metabolism: 3, 6
- Aminobenzoate degradation: 3, 3
- D-Glutamine and D-glutamate metabolism: 3, 5
- Carbon fixation in photosynthetic organisms: 3, 4
- Lysine biosynthesis: 3, 5
- Tryptophan metabolism: 3, 3
- Inositol phosphate metabolism: 3, 1
- D-Alanine metabolism: 2, 3
- Methane metabolism: 2, 2
- Pentose and glucuronate interconversions: 2, 3
- Fatty Acid Degradation: 2, 3
- Glutathione metabolism: 2, 1
- Biotin metabolism: 2, 2
- Citrate cycle (TCA cycle): 2, 3
- Chloroalkane and chloroalkene degradation: 2, 4
- Naphthalene degradation: 2, 2
- Taurine and hypotaurine metabolism: 2, 2
- Cyanoamino acid metabolism: 2, 1
- yersiniabactin biosynthesis: 2, 0
- Zeatin biosynthesis: 1, 1
- base-degraded thiamine salvage: 1, 1
- Steroid hormone biosynthesis: 1, 1
- Chlorocyclohexane and chlorobenzene degradation: 1, 1
- Caprolactam degradation: 1, 1
- molybdenum cofactor biosynthesis: 1, 2
- Glycosphingolipid biosynthesis - ganglio series: 1, 2
- Sulfur metabolism: 1, 1
- Fatty acid elongation: 1, 1
- S-methyl-5'-thioadenosine degradation III: 1, 1
- Biosynthesis of ansamycins: 1, 2
- superpathway of seleno-compound metabolism: 1, 2
- lactose degradation II: 1, 1
- Styrene degradation: 1, 2
- Synthesis and degradation of ketone bodies: 1, 1
- Ascorbate and aldarate metabolism: 1, 1
- Histidine metabolism: 1, 1
- Butirosin and neomycin biosynthesis: 1, 1
- N-Glycan biosynthesis: 1, 1
- Nitrotoluene degradation: 1, 1
- enterobacterial common antigen biosynthesis: 1, 1
- Phenylpropanoid biosynthesis: 1, 1
- cyanate degradation: 1, 1
- Retinol metabolism: 1, 1
- lovastatin biosynthesis: 1, 0
- ribose phosphorylation: 1, 0
- pyridoxal 5'-phosphate biosynthesis II: 1, 0
- superpathway of coenzyme A biosynthesis III (mammals): 1, 0
- indolmycin biosynthesis: 1, 0
- superpathway of indole-3-acetate conjugate biosynthesis: 1, 0
- assimilatory sulfate reduction II: 1, 0
- Steroid biosynthesis: 1, 0
- oleate biosynthesis III (cyanobacteria): 1, 0
- hydrogen sulfide biosynthesis II (mammalian): 1, 0
- superpathway of chorismate metabolism: 1, 0
- hydrogen production I: 1, 0
- nitrogen fixation I (ferredoxin): 1, 0
- heptadecane biosynthesis: 1, 0

Biomass reaction Biomass Reaction: 0.4 Protein biosynthesis + 0.15 RNA transcription + 0.05 DNA replication + 0.05 Lipid + 0.2 Cofactor Pool + 20 H2O + 20 ATP => Biomass + 20 ADP + 20 Phosphate